Triacylglycerol Degradation TG(20:1(11Z)/16:0/18:2(9Z,12Z)) (SMP0013621, PW014485)

Organism: Arabidopsis thaliana
Category: Metabolite Pathway / Metabolic

Steps
1. Water + TG(20:1(11Z)/16:0/18:2(9Z,12Z)) => Linoleic acid + Hydrogen Ion + DG(20:1(11Z)/16:0/0:0); catalysed by triacylglycerol lipase (SDP1); EC 3.1.1.3
2. Water + DG(20:1(11Z)/16:0/0:0) => Hydrogen Ion + MG(0:0/16:0/0:0) + 11Z-Eicosenoic acid; catalysed by diglyceride lipase (?); EC 3.1.1.34/3.1.1.79
3. MG(0:0/16:0/0:0) => MG(16:0/0:0/0:0); spontaneous
4. Water + MG(16:0/0:0/0:0) => Glycerol + Palmitic acid + Hydrogen Ion; catalysed by acylhydrolase (DSEL); EC 3.1.1.23
5. Glycerol + Adenosine triphosphate <=> Adenosine diphosphate + Hydrogen Ion + Glycerol 3-phosphate; catalysed by glycerol kinase (NHO1); EC 2.7.1.30
6. Transport: Glycerol 3-phosphate [Cytosol] => Glycerol 3-phosphate [Mitochondrial Inner Membrane]; transporter: glycerol 3-phosphate transporter (?)
7. Glycerol 3-phosphate + an electron-transfer quinone => Glycerone phosphate + electron-transfer quinol; catalysed by glycerol-3-phosphate dehydrogenase (SDP6); EC 1.1.5.3

Linked pathways
diacylglycerol and triacylglycerol biosynthesis via TG(20:1(11Z)/16:0/18:2(9Z,12Z))

Proteins
glycerol kinase (NHO1, Q9M8L4); acylhydrolase (DSEL, O49523); glycerol 3-phosphate transporter (?, Z0Z000); glycerol-3-phosphate dehydrogenase (SDP6, Q9SS48); diglyceride lipase (?, Z0Z000); triacylglycerol lipase (SDP1, Q9LZA6)

Metabolites
11Z-Eicosenoic acid; Adenosine diphosphate; Adenosine triphosphate; DG(20:1(11Z)/16:0/0:0); Glycerol; Glycerol 3-phosphate; Glycerone phosphate; Hydrogen Ion; Linoleic acid; MG(0:0/16:0/0:0); MG(16:0/0:0/0:0); Palmitic acid; TG(20:1(11Z)/16:0/18:2(9Z,12Z)); Water; an electron-transfer quinone; electron-transfer quinol

Summary
In higher plants, the primary seed storage reserve is triacylglycerol rather than carbohydrates. Thus, triacylglycerol degradation is an important pathway from which plants obtain energy for growth. First, triacylglycerol lipase, an enzyme localized to the oil body (storage vacuole) membrane, catalyzes the conversion of a triglyceride into a 1,2-diglyceride. Second, the predicted enzyme diglyceride lipase (coloured orange in the image) is theorized to catalyze the conversion of a 1,2-diglyceride iinto a 2-acylglycerol. Third, a 2-acylglycerol is spontaneously converted into a 1-monoglyceride. Fourth, acylhydrolase catalyzes the conversion of a 1-monoglyceride into glycerol. Fifth, glycerol kinase catalyzes the conversion of glycerol into glycerol 3-phosphate. Sixth, glycerol-3-phosphate dehydrogenase (coloured dark green in the image), localized to the mitochondrial inner membrane, catalyzes the conversion of glycerol 3-phosphate into glycerone phosphate.

References
PMID 22303259, PMID 21477884, PMID 14756771, PMID 12586344, PMID 11130712, PMID 27862469, PMID 11130713